A KEGG organism pathway
Organism: Dehalococcoides mccartyi CBDB1 (Prokaryotes > Bacteria > Chloroflexota > Dehalococcoides)
Genes are placed on KEGG's reference pathway by orthology. The organism may not use every step.

Reaction sequence 1:
Step 1: L-Aspartate => Iminoaspartate. L-Aspartate + Oxygen <=> Iminoaspartate + Hydrogen peroxide (R00481, EC 1.4.3.16). Catalysed by L-aspartate oxidase: nabD (cbdbA1338).
Step 2: Iminoaspartate => Quinolinate. Quinolinate + 2 H2O + Orthophosphate <=> Iminoaspartate + Glycerone phosphate (R04292, EC 2.5.1.72). Catalysed by quinolinate synthase: nadA (cbdbA1681).
Step 3: Quinolinate => Nicotinate D-ribonucleotide. Nicotinate D-ribonucleotide + Diphosphate + CO2 <=> Quinolinate + 5-Phospho-alpha-D-ribose 1-diphosphate (R03348, EC 2.4.2.19). Catalysed by nicotinate-nucleotide pyrophosphorylase (carboxylating): nadC (cbdbA1336).
Step 4: Nicotinate D-ribonucleotide <=> Deamino-NAD+. ATP + Nicotinate D-ribonucleotide <=> Diphosphate + Deamino-NAD+ (R03005, EC 2.7.7.18). Catalysed by nicotinate-nucleotide adenylyltransferase: nadD (cbdbA3).
Step 5: Deamino-NAD+ => NAD+. ATP + Deamino-NAD+ + L-Glutamine + H2O <=> AMP + Diphosphate + NAD+ + L-Glutamate (R00257, EC 6.3.5.1). Catalysed by NAD+ synthase (glutamine-hydrolysing): nadE (cbdbA1049).

Further reactions:
- Nicotinate D-ribonucleotide <=> Nicotinate. Nicotinate D-ribonucleotide + Diphosphate + ADP + Orthophosphate <=> Nicotinate + 5-Phospho-alpha-D-ribose 1-diphosphate + ATP + H2O + H+ (R01724, EC 6.3.4.21). Catalysed by nicotinate phosphoribosyltransferase: pncB (cbdbA1382).
- Nicotinate D-ribonucleotide => Nicotinate D-ribonucleoside. Nicotinate D-ribonucleotide + H2O <=> Nicotinate D-ribonucleoside + Orthophosphate (R03346, EC 3.1.3.5). Catalysed by 5'/3'-nucleotidase: surE (cbdbA776).
- Deamino-NAD+ => Nicotinate D-ribonucleotide. Deamino-NAD+ + H2O <=> AMP + Nicotinate D-ribonucleotide (R03004, EC 3.6.1.9). Catalysed by nucleoside triphosphate diphosphatase: cbdbA1735.
- NAD+ => Nicotinamide D-ribonucleotide. NAD+ + H2O <=> AMP + Nicotinamide D-ribonucleotide (R00103, EC 3.6.1.9). Catalysed by nucleoside triphosphate diphosphatase: cbdbA1735.
- Nicotinamide D-ribonucleotide <=> NAD+. ATP + Nicotinamide D-ribonucleotide <=> Diphosphate + NAD+ (R00137, EC 2.7.7.18). Catalysed by nicotinate-nucleotide adenylyltransferase: nadD.
- NAD+ => NADP+. ATP + NAD+ <=> ADP + NADP+ (R00104, EC 2.7.1.23). Catalysed by NAD+ kinase: cbdbA419.
- Nicotinamide D-ribonucleotide => Nicotinamide-beta-riboside. Nicotinamide D-ribonucleotide + H2O <=> Nicotinamide-beta-riboside + Orthophosphate (R02323, EC 3.1.3.5). Catalysed by 5'/3'-nucleotidase: surE.

This pathway is Nicotinate and nicotinamide metabolism - Dehalococcoides mccartyi CBDB1.
KEGG pathway deh00760
Class: Metabolism > Metabolism of cofactors and vitamins

Modules complete in this genome:
- NAD biosynthesis, aspartate => quinolinate => NAD (M00115)
